Organism: Butyricimonas synergistica DSM 23225
Category: Metabolite Pathway / Metabolic
Propagated by homology from SMP0001017

Summary:
Phospholipids are membrane components in E. coli. The major phospholipids of E. coli are phosphatidylethanolamine, phosphatidylglycerol, and cardiolipin. All phospholipids contain sn-glycerol-3-phosphate esterified with fatty acids at the sn-1 and sn-2 positions. The reaction starts from a glycerone phosphate (dihydroxyacetone phosphate) produced in glycolysis. The glycerone phosphate is transformed into an sn-glycerol 3-phosphate (glycerol 3 phosphate) by NADPH-driven glycerol-3-phosphate dehydrogenase. sn-Glycerol 3-phosphate is transformed to a 1-acyl-sn-glycerol 3-phosphate (lysophosphatidic acid). This can be achieved by an sn-glycerol-3-phosphate acyltransferase that interacts either with a long-chain acyl-CoA or with an acyl-[acp]. The 1-acyl-sn-glycerol 3-phosphate is transformed into a 1,2-diacyl-sn-glycerol 3-phosphate (phosphatidic acid) through a 1-acylglycerol-3-phosphate O-acyltransferase. This compound is then converted into a CPD-diacylglycerol through a CTP phosphatidate cytididyltransferase. CPD-diacylglycerol can be transformed either into an L-1-phosphatidylserine or an L-1-phosphatidylglycerol-phosphate through a phosphatidylserine synthase or a phosphatidylglycerophosphate synthase, respectively. The L-1-phosphatidylserine transforms into L-1-phosphatidylethanolamine through a phosphatidylserine decarboxylase. On the other hand, L-1-phosphatidylglycerol-phosphate gets transformed into an L-1-phosphatidyl-glycerol through a phosphatidylglycerophosphatase. These 2 products combine to produce a cardiolipin and an ethanolamine. The L-1 phosphatidyl-glycerol can also interact with cardiolipin synthase resulting in a glycerol and a cardiolipin.

Pathway: Phospholipid Biosynthesis (SMP0454768)